De Novo Triacylglycerol Biosynthesis TG(i-24:0/i-24:0/i-24:0) (SMP0043321, PW044225)

Organism: Homo sapiens
Category: Metabolite Pathway / Metabolic

Summary
A triglyceride (TG, triacylglycerol, TAG, or triacylglyceride) is an ester derived from glycerol and three fatty acids. Triglycerides are the main constituents of body fat in humans and other animals, as well as vegetable fat. They are also present in the blood to enable the bidirectional transference of adipose fat and blood glucose from the liver, and are a major component of human skin oils. (Wikipedia) De novo biosynthesis of triglycerides is also known as the phosphatidic acid pathway, and it is mainly associated with the liver and adipose tissue. All membrane-localized enzymes are coloured dark green in the image. First, dihydroxyacetone phosphate (or glycerone phosphate) from glycolysis is used by the cytosolic enzyme glycerol-3-phosphate dehydrogenase [NAD(+)] to synthesize sn-glycerol 3-phosphate. Second, the mitochondrial outer membrane enzyme glycerol-3-phosphate acyltransferase esterifies an acyl-group to the sn-1 position of sn-glycerol 3-phosphate to form 1-acyl-sn-glycerol 3-phosphate (lysophosphatidic acid or LPA). The next three steps are localized to the endoplasmic reticulum membrane. The enzyme 1-acyl-sn-glycerol-3-phosphate acyltransferase converts LPA into phosphatidic acid (1,2-diacyl-sn-glycerol 3-phosphate) by esterifying an acyl-group to the sn-2 position of the glycerol backbone. Next, magnesium-dependent phosphatidate phosphatase catalyzes the conversion of phosphatidic acid into diacylglycerol. Last, the enzyme diacylglycerol O-acyltransferase synthesizes triacylglycerol from diacylglycerol and a fatty acyl-CoA.

Proteins
Glycerol-3-phosphate acyltransferase 1, mitochondrial (GPAM, Q9HCL2); Glycerol-3-phosphate dehydrogenase [NAD(+)], cytoplasmic (GPD1, P21695); 1-acyl-sn-glycerol-3-phosphate acyltransferase alpha (AGPAT1, Q99943); Diacylglycerol O-acyltransferase 1 (DGAT1, O75907); Phosphatidate phosphatase LPIN1 (LPIN1, Q14693)

Metabolites
Coenzyme A; DG(i-24:0/i-24:0/0:0); Dihydroxyacetone phosphate; Glycerol 3-phosphate; Hydrogen Ion; Isotetracosanoyl-CoA; LPA(i-24:0/0:0); NAD; NADH; PA(i-24:0/i-24:0); Phosphate; TG(i-24:0/i-24:0/i-24:0); Water

Reactions
1. NADH + Dihydroxyacetone phosphate + Hydrogen Ion => NAD + Glycerol 3-phosphate; catalyst: Glycerol-3-phosphate dehydrogenase [NAD(+)], cytoplasmic (GPD1)
2. Isotetracosanoyl-CoA + Glycerol 3-phosphate => Coenzyme A + LPA(i-24:0/0:0); catalyst: Glycerol-3-phosphate acyltransferase 1, mitochondrial (GPAM)
3. Isotetracosanoyl-CoA + LPA(i-24:0/0:0) => Coenzyme A + PA(i-24:0/i-24:0); catalyst: 1-acyl-sn-glycerol-3-phosphate acyltransferase alpha (AGPAT1)
4. Water + PA(i-24:0/i-24:0) => Phosphate + DG(i-24:0/i-24:0/0:0); catalyst: Phosphatidate phosphatase LPIN1 (LPIN1)
5. Isotetracosanoyl-CoA + DG(i-24:0/i-24:0/0:0) => Coenzyme A + TG(i-24:0/i-24:0/i-24:0); catalyst: Diacylglycerol O-acyltransferase 1 (DGAT1)

Linked pathways
Glycolysis via Dihydroxyacetone phosphate

References
PMID 18238778, PMID 21873652, PMID 16214399, PMID 8944226, PMID 24549054, PMID 7772607, PMID 14702039, PMID 17974005